iOSDD (erolkavvas/iEK1011_materials): Polyprenyl Metabolism
Organism: Mycobacterium tuberculosis H37Rv
21 reactions and 16 genes.

- H+ + Pyruvate + Glyceraldehyde 3-phosphate => CO2 + 1-deoxy-D-xylulose 5-phosphate in the cytosol. 1-deoxy-D-xylulose 5-phosphate synthase (EC 2.2.1.7), encoded by dxs1 or dxs2.
- H+ + NADPH + 1-deoxy-D-xylulose 5-phosphate => NADP+ + 2-C-methyl-D-erythritol 4-phosphate in the cytosol. 1-deoxy-D-xylulose reductoisomerase (EC 1.1.1.267), encoded by dxr.
- H+ + CTP C9H12N3O14P3 + 2-C-methyl-D-erythritol 4-phosphate => Diphosphate + 4-(cytidine 5'-diphospho)-2-C-methyl-D-erythritol in the cytosol. 2-C-methyl-D-erythritol 4-phosphate cytidylyltransferase (EC 2.7.7.60), encoded by ispD.
- ATP C10H12N5O13P3 + 4-(cytidine 5'-diphospho)-2-C-methyl-D-erythritol => H+ + ADP C10H12N5O10P2 + 2-phospho-4-(cytidine 5'-diphospho)-2-C-methyl-D-erythritol in the cytosol. 4-(cytidine 5'-diphospho)-2-C-methyl-D-erythritol kinase (EC 2.7.1.148), encoded by ispE.
- 2-phospho-4-(cytidine 5'-diphospho)-2-C-methyl-D-erythritol => CMP C9H12N3O8P + 2-C-methyl-D-erythritol 2,4-cyclodiphosphate in the cytosol. 2-C-methyl-D-erythritol 2,4-cyclodiphosphate synthase (EC 4.6.1.12), encoded by ispF.
- H+ + 2-C-methyl-D-erythritol 2,4-cyclodiphosphate => H2O + 1-hydroxy-2-methyl-2-(E)-butenyl 4-diphosphate in the cytosol. 2C-methyl-D-erythritol 2,4 cyclodiphosphate dehydratase, no gene assigned.
- H+ + NADH + 1-hydroxy-2-methyl-2-(E)-butenyl 4-diphosphate => H2O + NAD+ + Isopentenyl diphosphate in the cytosol. 1-hydroxy-2-methyl-2-(E)-butenyl 4-diphosphate reductase (ipdp) (EC 1.17.1.2), no gene assigned.
- Farnesyl diphosphate + 7 Isopentenyl diphosphate => 7 Diphosphate + decdp-tb in the cytosol. DCPDPS, no gene assigned.
- H2O + decdp-tb => Phosphate + H+ + decd-tb in the cytosol. Decaprenyl-diphosphatase, encoded by Rv2136c.
- decdp-tb + Isopentenyl diphosphate => Diphosphate + Undecaprenyl diphosphate in the cytosol. UDPDPS2, encoded by Rv2361c.
- Farnesyl diphosphate + 7 Isopentenyl diphosphate => 7 Diphosphate + All trans Decaprenyl diphosphate in the cytosol. Decaprenyl synthase (EC 2.5.1.91), no gene assigned.
- Isopentenyl diphosphate + All trans Decaprenyl diphosphate => Diphosphate + Undecaprenyl diphosphate in the cytosol. Undecaprenyl-diphosphate synthase, encoded by Rv2361c.
- Isopentenyl diphosphate + Geranyl diphosphate => Diphosphate + Farnesyl diphosphate in the cytosol. Geranyltranstransferase (EC 2.5.1.10), encoded by Rv1086 or idsA1.
- 3 H+ + Farnesyl diphosphate + Isopentenyl diphosphate => Diphosphate + Geranylgeranyl diphosphate C20H33O7P2 in the cytosol. Farnesyltranstransferase (EC 2.5.1.29), encoded by idsA1.
- 3 H+ + Isopentenyl diphosphate + Geranylgeranyl diphosphate C20H33O7P2 => Diphosphate + ptdp in the cytosol. UCE_1, no gene assigned.
- 3 H+ + Isopentenyl diphosphate + ptdp => Diphosphate + hpdp in the cytosol. PRTT, no gene assigned.
- 3 H+ + Isopentenyl diphosphate + hpdp => Diphosphate + htdp in the cytosol. HTPS, encoded by grcC1 or grcC2.
- 7 Isopentenyl diphosphate + Geranylgeranyl diphosphate C20H33O7P2 => 7 Diphosphate + Undecaprenyl diphosphate in the cytosol. IPDPUDCT, encoded by Rv2361c.
- Isopentenyl diphosphate <=> Dimethylallyl diphosphate in the cytosol. Isopentenyl-diphosphate D-isomerase (EC 5.3.3.2), encoded by idi.
- 2 Reduced ferredoxin + 2-C-methyl-D-erythritol 2,4-cyclodiphosphate => H2O + 2 Oxidized ferredoxin + Hmbpp c in the cytosol. HMEDS, encoded by gcpE.
- H+ + NADH + Hmbpp c => H2O + NAD+ + Isopentenyl diphosphate in the cytosol. HMEDR, encoded by lytB2 or Rv3382c.